AGORA2 Yersinia enterocolitica subsp palearctica YO527: Pyrimidine synthesis
Organism: Yersinia enterocolitica subsp palearctica YO527
9 reactions and 29 genes.

1. Carbamoyl-Phosphate Synthase (Glutamine-Hydrolysing) (CBPS), EC 6.3.5.5
   2 ATP + L-glutamine + H2O + Bicarbonate -> 2 ADP + Carbamoyl phosphate + L-glutamate + 2 H+ + phosphate  (cytosol)
   Genes: YEPO527_RS05905 and YEPO527_RS05910
   Rhea 18636; KEGG R00575; MetaNetX MNXR96485

2. aspartate carbamoyltransferase (ASPCT), EC 2.1.3.2
   L-aspartate + Carbamoyl phosphate -> N-Carbamoyl-L-aspartate + H+ + phosphate  (cytosol)
   Genes: (YEPO527_RS14720 or WP_005162493.1) or YEPO527_RS14715
   Rhea 20016; KEGG R01397; MetaNetX MNXR96080

3. Dihydroorotase (DHORTS), EC 3.5.2.3
   (S)-dihydroorotate + H2O <-> N-Carbamoyl-L-aspartate + H+  (cytosol)
   Genes: (WP_038892702.1 or YEPO527_RS11285 or WP_013650048.1) or (WP_005166440.1 or YEPO527_RS04240)
   Rhea 24299; KEGG R01993; MetaNetX MNXR97428

4. CTP Synthase (Glutamine) (CTPS2), EC 6.3.4.2
   ATP + L-glutamine + H2O + UTP -> ADP + CTP + L-glutamate + 2 H+ + phosphate  (cytosol)
   Genes: YEPO527_RS06505 or (WP_005165407.1 or YEPO527_RS02995)
   Rhea 26429; KEGG R00573; MetaNetX MNXR96945

5. dihydoorotic acid dehydrogenase (quinone8) (DHORD2), EC 1.3.5.2
   (S)-dihydroorotate + Ubiquinone-8 -> Orotate + Ubiquinol-8  (cytosol)
   Genes: YEPO527_RS10755
   MetaNetX MNXR68704

6. Orotidine-5-phosphate pyrophosphate phosphoribosyltransferase (OROTPT), EC 2.4.2.10
   Orotate + 5-Phospho-alpha-D-ribose 1-diphosphate -> Orotidine 5-phosphate + Diphosphate  (cytosol)
   Genes: (YEPO527_RS20330 or WP_005165868.1) or (YEPO527_RS09530 or WP_005158469.1)
   MetaNetX MNXR69599

7. Orotidine-5-Phosphate Decarboxylase (OMPDC), EC 4.1.1.23
   H+ + Orotidine 5-phosphate -> CO2 + UMP  (cytosol)
   Genes: YEPO527_RS19655 or WP_005165830.1
   Rhea 11599; KEGG R00965; MetaNetX MNXR102190

8. dihydroorotic acid (menaquinone-8) (DHORD5), EC 1.3.5.2
   (S)-dihydroorotate + Menaquinone 8 -> Menaquinol 8 + Orotate  (cytosol)
   Genes: YEPO527_RS10755
   MetaNetX MNXR26702

9. yUMP synthetase (YUMPS), EC 4.2.1.70
   alpha-D-Ribose 5-phosphate + uracil <-> H2O + Pseudouridine 5-phosphate  (cytosol)
   Genes: (YEPO527_RS09500 and YEPO527_RS04950) or (YEPO527_RS11530 and YEPO527_RS12175 and YEPO527_RS10100 and (YEPO527_RS05970 or YEPO527_RS03180) and YEPO527_RS11300 and YEPO527_RS19565)
   MetaNetX MNXR70083

Genes: YEPO527_RS14720, WP_005162493.1, YEPO527_RS14715, YEPO527_RS05905, YEPO527_RS05910, YEPO527_RS06505, WP_005165407.1, YEPO527_RS02995, YEPO527_RS10755, WP_038892702.1, YEPO527_RS11285, WP_013650048.1, WP_005166440.1, YEPO527_RS04240, YEPO527_RS19655, WP_005165830.1, YEPO527_RS20330, WP_005165868.1, YEPO527_RS09530, WP_005158469.1, YEPO527_RS09500, YEPO527_RS04950, YEPO527_RS11530, YEPO527_RS12175, YEPO527_RS10100, YEPO527_RS05970, YEPO527_RS03180, YEPO527_RS11300, YEPO527_RS19565